A KEGG organism pathway
Organism: Hymenobacter sp. APR13 (Prokaryotes > Bacteria > Bacteroidota > Hymenobacter)
Projected from a reference pathway through KEGG orthologs, so not all of it need apply to this organism.

## Genes
* N008_11315: DNA-directed RNA polymerase subunit beta [K03043; EC 2.7.7.6]
* N008_11320: DNA-directed RNA polymerase subunit beta' [K03046; EC 2.7.7.6]
* N008_11480: DNA-directed RNA polymerase subunit alpha [K03040; EC 2.7.7.6]

The pathway described above: RNA polymerase - Hymenobacter sp. APR13
KEGG pathway hym03020
Class: Genetic Information Processing > Transcription
